Lactobacillus pontis UMB0683 21837 8 53 1 (ModelSEED/AGORA2_models): Methionine Metabolism
Organism: Limosilactobacillus pontis
5 reactions and 5 genes.
The model file names no subsystems; reactions are grouped by the subsystem or pathway that their identifiers have in BiGG, VMH, KEGG or MetaCyc, so a group may be only a fragment of its pathway.

1. homoserine O-succinyltransferase, EC 2.3.1.46
   L-homoserine + Succinyl-CoA -> CoA + O-Succinyl-L-homoserine  (cytoplasm)
   Genes: CK797_RS02705
   MetaNetX MNXR3051

2. Methionine Adenosyltransferase, EC 2.5.1.6
   ATP + H2O + L-methionine -> S-Adenosyl-L-methionine + phosphate + Diphosphate  (cytoplasm)
   Genes: CK797_RS01640
   Rhea 21083; KEGG R00177; MetaNetX MNXR101407

3. S-ribosylhomocysteine cleavage enzyme, EC 4.4.1.21
   S-Ribosyl-L-homocysteine -> 4,5-dihydroxy-2,3-pentanedione + L-homocysteine  (cytoplasm)
   Genes: CK797_RS05380
   MetaNetX MNXR4623

4. Cystathionine Beta-Synthase, EC 4.2.1.22
   L-homocysteine + L-serine -> L-cystathionine + H2O  (cytoplasm)
   Genes: CK797_RS00200
   Rhea 10115; KEGG R01290; MetaNetX MNXR97019

5. Cystathionine G-Lyase, EC 4.4.1.1
   L-cystathionine + H2O -> 2-Oxobutanoate + L-cysteine + Ammonium  (cytoplasm)
   Genes: CK797_RS00195
   Rhea 14008; KEGG R01001; MetaNetX MNXR97012